Path2Models BMID000000141365: Nicotinate and nicotinamide metabolism
Organism: Marinomonas posidonica (strain CECT 7376 / NCIMB 14433 / IVIA-Po-181)
17 reactions and 21 genes.
The model assigns no subsystems; reactions are grouped by the KEGG pathway of their KEGG reaction, so a group may be only a fragment of its pathway. Arrows are two-way because the pipeline did not curate directions.

1. L-aspartate:oxygen oxidoreductase, EC 1.4.3.16
   H(+) + hydrogen peroxide + Iminoaspartate ⇌ dioxygen + L-aspartate(1-)  (intracellular)
   Genes: Mar181_2746 or MetaCyc_GI6N_2835_MONOMER

2. L-aspartate:NADP+ oxidoreductase (deaminating), EC 1.4.1.21
   H(+) + H(+) + Iminoaspartate + NADPH ⇌ L-aspartate(1-) + NADP(+)  (intracellular)
   Genes: Mar181_2746

3. L-aspartate:NAD+ oxidoreductase (deaminating), EC 1.4.1.21
   H(+) + H(+) + NADH(2-) + Iminoaspartate ⇌ L-aspartate(1-) + NAD(+)  (intracellular)
   Genes: Mar181_2746

4. Deamido-NAD+:L-glutamine amido-ligase (AMP-forming), EC 6.3.1.5, 6.3.5.1
   H2O + ATP + deamido-NAD(2-) + L-glutamine zwitterion ⇌ H(+) + diphosphate(3-) + AMP + NAD(+) + L-glutamate  (intracellular)
   Genes: Mar181_1122 or MetaCyc_GI6N_1156_MONOMER

5. NAD+ phosphohydrolase, EC 3.6.1.22, 3.6.1.9, 6.5.1.2
   H2O + NAD(+) ⇌ 2 H(+) + AMP + beta-nicotinamide D-ribonucleotide  (intracellular)
   Genes: Mar181_0578 or MetaCyc_GI6N_583_MONOMER

6. ATP:nicotinamide-nucleotide adenylyltransferase, EC 2.7.7.1, 2.7.7.18
   H(+) + ATP + beta-nicotinamide D-ribonucleotide ⇌ diphosphate(3-) + NAD(+)  (intracellular)
   Genes: Mar181_1219

7. ATP:NAD+ 2'-phosphotransferase, EC 2.7.1.23
   H(+) + NADP(+) + ADP ⇌ ATP + NAD(+)  (intracellular)
   Genes: Mar181_1826 or Mar181_2091 or MetaCyc_GI6N_1896_MONOMER

8. NADPH:NAD+ oxidoreductase, EC 1.6.1.1, 1.6.1.2
   NADPH + NAD(+) ⇌ NADH(2-) + NADP(+)  (intracellular)
   Genes: Mar181_2091 or Mar181_1826 or MetaCyc_GI6N_2169_MONOMER

9. NADP+ 2'-phosphohydrolase, EC 3.1.3.-
   H2O + NADP(+) ⇌ NAD(+) + phosphate  (intracellular)
   Genes: MetaCyc_GI6N_2304_MONOMER

10. deamido-NAD+:ammonia ligase (AMP-forming), EC 6.3.1.5, 6.3.5.1
   H(+) + diphosphate(3-) + AMP + NAD(+) ⇌ NH4(+) + ATP + deamido-NAD(2-)  (intracellular)
   Genes: Mar181_1122 or MetaCyc_GI6N_1156_MONOMER

11. Deamino-NAD+ nucleotidohydrolase, EC 3.6.1.22, 3.6.1.9
   H2O + deamido-NAD(2-) ⇌ 2 H(+) + AMP + nicotinate beta-D-ribonucleotide  (intracellular)
   Genes: Mar181_0578

12. Nicotinate-nucleotide:pyrophosphate phosphoribosyltransferase (carboxylating), EC 2.4.2.19
   2 H(+) + 5-phosphoribosyl diphosphate + quinolinate(2-) ⇌ diphosphate(3-) + CO(2) + nicotinate beta-D-ribonucleotide  (intracellular)
   Genes: Mar181_1669 or MetaCyc_GI6N_1725_MONOMER

13. Nicotinate D-ribonucleotide phosphohydrolase, EC 3.1.3.5
   nicotinate beta-D-ribonucleotide + H2O ⇌ beta-D-ribosylnicotinate + phosphate  (intracellular)
   Genes: Mar181_2601 or Mar181_3437

14. ATP:nicotinamide-nucleotide adenylyltransferase, EC 2.7.7.1, 2.7.7.18
   H(+) + nicotinate beta-D-ribonucleotide + ATP ⇌ diphosphate(3-) + deamido-NAD(2-)  (intracellular)
   Genes: Mar181_1219 or MetaCyc_GI6N_1253_MONOMER

15. Nicotinamide amidohydrolase, EC 3.5.1.19
   H2O + nicotinamide ⇌ NH4(+) + nicotinate  (intracellular)
   Genes: MetaCyc_GI6N_3479_MONOMER

16. Nicotinamide ribonucleotide phosphohydrolase, EC 3.1.3.5
   H2O + beta-nicotinamide D-ribonucleotide ⇌ beta-nicotinamide D-riboside + phosphate  (intracellular)
   Genes: Mar181_2601 or Mar181_3437 or MetaCyc_GI6N_2304_MONOMER or MetaCyc_GI6N_1775_MONOMER

17. glycerone phosphate:iminosuccinate alkyltransferase (cyclizing), EC 2.5.1.72
   Iminoaspartate + glycerone phosphate ⇌ 2 H2O + quinolinate(2-) + phosphate  (intracellular)
   Genes: Mar181_1759 or MetaCyc_GI6N_1828_MONOMER